Transport, Golgi Apparatus in Saccharomyces cerevisiae S288C
Subsystem of UWOPS05-227.2 (cdanielmachado/yeast_36_strains), a genome-scale metabolic model of Saccharomyces cerevisiae S288C. It holds 6 reactions and 2 genes.
The model file names no subsystems; reactions are grouped by the subsystem or pathway that their identifiers have in BiGG, VMH, KEGG or MetaCyc, so a group may be only a fragment of its pathway.

1. CO2 Golgi transport
   CO2 [cytosol] <=> CO2 [golgi apparatus]

2. GDP mannose antiport
   GDP-D-mannose [cytosol] + GMP [golgi apparatus] => GDP-D-mannose [golgi apparatus] + GMP [cytosol]
   Genes: VRG4 [YGL225W]

3. GDP Golgi transport via proton anitport
   GDP [golgi apparatus] + H+ [cytosol] <=> GDP [cytosol] + H+ [golgi apparatus]

4. Phosphatidylethanolamine Golgi transport  yeast specific
   Phosphatidylethanolamine yeast specific [cytosol] <=> Phosphatidylethanolamine yeast specific [golgi apparatus]

5. Phosphatidylserine Golgi transport  yeast specific
   Phosphatidylserine yeast specific [cytosol] <=> Phosphatidylserine yeast specific [golgi apparatus]

6. UDPgalactose transport  Golgi apparatus
   UDPgalactose [cytosol] => UDPgalactose [golgi apparatus]
   Genes: HUT1 [YPL244C]